The Consensus Genome-Scale Metabolic Model of Yeast (hongzhonglu/digital_cell_course): Arginine biosynthesis
Organism: Saccharomyces cerevisiae S288C
9 reactions and 8 genes.

1. N-acteylglutamate synthase, EC 2.3.1.1, 2.3.1.35
   acetyl-CoA + L-glutamate <-> CoA + H+ + N-acetyl-L-glutamate  (mitochondrion)
   Genes: ARG2 [YJL071W] or ARG7 [YMR062C]
   KEGG R00259; MetaNetX MNXR95259

2. acetylglutamate kinase, EC 1.2.1.38, 2.7.2.8
   ATP + N-acetyl-L-glutamate -> ADP + N-acetyl-L-gamma-glutamyl phosphate  (mitochondrion)
   Genes: ARG56 [YER069W]
   KEGG R02649; MetaNetX MNXR95256

3. N-acetyl-g-glutamyl-phosphate reductase, EC 1.2.1.38, 2.7.2.8
   H+ + N-acetyl-L-gamma-glutamyl phosphate + NADPH -> 2-acetamido-5-oxopentanoate + NADP(+) + phosphate  (mitochondrion)
   Genes: ARG56 [YER069W]
   KEGG R03443; MetaNetX MNXR95530

4. acteylornithine transaminase, EC 2.6.1.11
   2-acetamido-5-oxopentanoate + L-glutamate -> 2-oxoglutarate + N(2)-acetyl-L-ornithine  (mitochondrion)
   Genes: ARG8 [YOL140W]
   KEGG R02283; MetaNetX MNXR95388

5. ornithine transacetylase, EC 2.3.1.1, 2.3.1.35
   L-glutamate + N(2)-acetyl-L-ornithine -> N-acetyl-L-glutamate + ornithine  (mitochondrion)
   Genes: ARG7 [YMR062C]
   KEGG R02282; MetaNetX MNXR102221

6. arginase, EC 3.5.3.1
   H2O + L-arginine -> ornithine + urea  (cytoplasm)
   Genes: CAR1 [YPL111W]
   KEGG R00551; MetaNetX MNXR95945

7. ornithine carbamoyltransferase, EC 2.1.3.3
   carbamoyl phosphate + ornithine -> H+ + L-citrulline + phosphate  (cytoplasm)
   Genes: ARG3 [YJL088W]
   KEGG R01398; MetaNetX MNXR102137

8. argininosuccinate synthase, EC 6.3.4.5
   ATP + L-aspartate + L-citrulline <-> (N(omega)-L-arginino)succinic acid + AMP + diphosphate + H+  (cytoplasm)
   Genes: ARG1 [YOL058W]
   Evidence: PMID 35347
   KEGG R01954; MetaNetX MNXR138060
   Note: MetaNetX ID curated (PR #220)

9. argininosuccinate lyase, EC 4.3.2.1
   (N(omega)-L-arginino)succinic acid <-> fumarate + L-arginine  (cytoplasm)
   Genes: ARG4 [YHR018C]
   KEGG R01086; MetaNetX MNXR138059
   Note: MetaNetX ID curated (PR #220)